# Cardiolipin Biosynthesis CL(i-14:0/16:0/i-16:0/i-16:0) (PW237552)

Organism: Homo sapiens
Category: Metabolic

## Description
Cardiolipin (CL) is an important component of the inner mitochondrial membrane where it constitutes about 20% of the total lipid composition. It is essential for the optimal function of numerous enzymes that are involved in mitochondrial energy metabolism (Wikipedia). Cardiolipin biosynthesis occurs mainly in the mitochondria, but there also exists an alternative synthesis route for CDP-diacylglycerol that takes place in the endoplasmic reticulum. This second route may supplement this pathway. All membrane-localized enzymes are coloured dark green in the image. First, dihydroxyacetone phosphate (or glycerone phosphate) from glycolysis is used by the cytosolic enzyme glycerol-3-phosphate dehydrogenase [NAD(+)] to synthesize sn-glycerol 3-phosphate. Second, the mitochondrial outer membrane enzyme glycerol-3-phosphate acyltransferase esterifies an acyl-group to the sn-1 position of sn-glycerol 3-phosphate to form 1-acyl-sn-glycerol 3-phosphate (lysophosphatidic acid or LPA). Third, the enzyme 1-acyl-sn-glycerol-3-phosphate acyltransferase converts LPA into phosphatidic acid (PA or 1,2-diacyl-sn-glycerol 3-phosphate) by esterifying an acyl-group to the sn-2 position of the glycerol backbone. PA is then transferred to the inner mitochondrial membrane to continue cardiolipin synthesis. Fourth, magnesium-dependent phosphatidate cytidylyltransferase catalyzes the conversion of PA into CDP-diacylglycerol. Fifth, CDP-diacylglycerol--glycerol-3-phosphate 3-phosphatidyltransferase synthesizes phosphatidylglycerophosphate (PGP). Sixth, phosphatidylglycerophosphatase and protein-tyrosine phosphatase dephosphorylates PGP to form phosphatidylglycerol (PG). Last, cardiolipin synthase catalyzes the synthesis of cardiolipin by transferring a phosphatidyl group from a second CDP-diacylglycerol to PG. It requires a divalent metal cation cofactor.

## Proteins
Glycerol-3-phosphate dehydrogenase [NAD(+)], cytoplasmic (GPD1, P21695); 1-Acyl-sn-glycerol-3-phosphate acyltransferase epsilon (AGPAT5, Q9NUQ2); Phosphatidate cytidylyltransferase 2 (CDS2, O95674); CDP-diacylglycerol--glycerol-3-phosphate 3-phosphatidyltransferase, mitochondrial (PGS1, Q32NB8); Phosphatidylglycerophosphatase and protein-tyrosine phosphatase 1 (PTPMT1, Q8WUK0); Cardiolipin synthase (CRLS1, Q9UJA2); Glycerol-3-phosphate acyltransferase

## Genes in the diagram
GPAM

## Metabolites
CDP-DG(i-16:0/i-16:0); Coenzyme A; Cytidine monophosphate; Cytidine triphosphate; Dihydroxyacetone phosphate; Glycerol 3-phosphate; Hydrogen Ion; Isotetradecanoyl-CoA; LysoPA(i-14:0/0:0); NAD; NADH; PG(16:0/16:0); Phosphate; Pyrophosphate; Water

## Reactions among these elements
1. Dihydroxyacetone phosphate + NADH => Glycerol 3-phosphate + NAD; catalysed by Glycerol-3-phosphate dehydrogenase [NAD(+)], cytoplasmic (GPD1)
2. Isotetradecanoyl-CoA + Glycerol 3-phosphate => Coenzyme A + LysoPA(i-14:0/0:0); catalysed by Glycerol-3-phosphate acyltransferase (GPAM)

## References
PMID 16678169, PMID 21173190, PMID 22409430, PMID 16460752